Pathway: Biosynthesis of secondary metabolites - Pseudomonas triclosanedens (part 2 of 3)
KEGG pathway ptrl01110
Organism: Pseudomonas triclosanedens (Prokaryotes > Bacteria > other Gammaproteobacteria > Pseudomonas)
Derived from the reference map by orthology, which does not show that the pathway is active here.
Only part of this genome's gene assignments is listed here.

[Ubiquinone biosynthesis, O2-independent, prokaryotes, chorismate (+ polyprenyl-PP) => ubiquinol (module M00989, partly present)]
1. Chorismate <=> 4-Hydroxybenzoate. Reaction R01302 (OU419_27875), as in step 1 of module M00117.
2. 4-Hydroxybenzoate + all-trans-Polyprenyl diphosphate <=> 4-Hydroxy-3-polyprenylbenzoate. Reaction R05000 (ubiA), as in step 2 of module M00117.
3. 4-Hydroxy-3-polyprenylbenzoate <=> 2-Polyprenylphenol. Reaction R04985 (ubiD, ubiX), as in step 3 of module M00117.
4. 2-Polyprenylphenol <=> 2-Polyprenyl-6-hydroxyphenol. 2-Polyprenylphenol + Prephenate + Acceptor <=> 2-Polyprenyl-6-hydroxyphenol + Phenylpyruvate + CO2 + Reduced acceptor (R13439, EC 1.97.1.15). Catalysed by 2-(all-trans-polyprenyl)phenol 6-hydroxylase (prephenate) UbiU: OU419_22475; 2-(all-trans-polyprenyl)phenol 6-hydroxylase (prephenate) UbiV: OU419_22470.
5. 2-Polyprenyl-6-hydroxyphenol <=> 2-Polyprenyl-6-methoxyphenol. Reaction R08769 (ubiG), as in step 5 of module M00117.
6. 2-Polyprenyl-6-methoxyphenol <=> 2-Methoxy-6-all-trans-polyprenyl-1,4-benzoquinol. 2-Polyprenyl-6-methoxyphenol + Prephenate + Acceptor <=> 2-Methoxy-6-all-trans-polyprenyl-1,4-benzoquinol + Phenylpyruvate + CO2 + Reduced acceptor (R13440, EC 1.97.1.15). Catalysed by 2-(all-trans-polyprenyl)phenol 6-hydroxylase (prephenate) UbiU: OU419_22475; 2-(all-trans-polyprenyl)phenol 6-hydroxylase (prephenate) UbiV: OU419_22470.
7. 2-Methoxy-6-all-trans-polyprenyl-1,4-benzoquinol <=> 5-Methoxy-2-methyl-3-(all-trans-polyprenyl)benzene-1,4-diol. Reaction R09737 (ubiE), as in step 7 of module M00117.
8. 5-Methoxy-2-methyl-3-(all-trans-polyprenyl)benzene-1,4-diol <=> 3-Demethylubiquinol. 5-Methoxy-2-methyl-3-(all-trans-polyprenyl)benzene-1,4-diol + Prephenate + Acceptor <=> 3-Demethylubiquinol + Phenylpyruvate + CO2 + Reduced acceptor (R13441, EC 1.97.1.15). Catalysed by 2-(all-trans-polyprenyl)phenol 6-hydroxylase (prephenate) UbiU: OU419_22475; 2-(all-trans-polyprenyl)phenol 6-hydroxylase (prephenate) UbiV: OU419_22470.
9. 3-Demethylubiquinol <=> Ubiquinol. Reaction R12657 (ubiG), as in step 9 of module M00117.

[Lysine biosynthesis, DAP aminotransferase pathway, aspartate => lysine (module M00527, partly present)]
1. L-Aspartate <=> 4-Phospho-L-aspartate. Reaction R00480 (OU419_09625), as in step 1 of module M00018.
2. 4-Phospho-L-aspartate <=> L-Aspartate 4-semialdehyde. Reaction R02291 (asd), as in step 2 of module M00018.
3. L-Aspartate 4-semialdehyde <=> (2S,4S)-4-Hydroxy-2,3,4,5-tetrahydrodipicolinate. L-Aspartate 4-semialdehyde + Pyruvate <=> (2S,4S)-4-Hydroxy-2,3,4,5-tetrahydrodipicolinate + H2O (R10147, EC 4.3.3.7). Catalysed by 4-hydroxy-tetrahydrodipicolinate synthase: dapA (OU419_08585), dapA (OU419_22015), OU419_28485.
4. (2S,4S)-4-Hydroxy-2,3,4,5-tetrahydrodipicolinate <=> 2,3,4,5-Tetrahydrodipicolinate. 2,3,4,5-Tetrahydrodipicolinate + NAD+ + H2O <=> (2S,4S)-4-Hydroxy-2,3,4,5-tetrahydrodipicolinate + NADH + H+ (R04198, EC 1.17.1.8). Catalysed by 4-hydroxy-tetrahydrodipicolinate reductase: dapB (OU419_24290). Alternatively: 2,3,4,5-Tetrahydrodipicolinate + NADP+ + H2O <=> (2S,4S)-4-Hydroxy-2,3,4,5-tetrahydrodipicolinate + NADPH + H+ (R04199, EC 1.17.1.8). Catalysed by 4-hydroxy-tetrahydrodipicolinate reductase: dapB.
5. 2,3,4,5-Tetrahydrodipicolinate <=> LL-2,6-Diaminoheptanedioate. Reaction R07613.
6. LL-2,6-Diaminoheptanedioate <=> meso-2,6-Diaminoheptanedioate (R02735, EC 5.1.1.7). Catalysed by diaminopimelate epimerase: dapF (OU419_27530).
7. meso-2,6-Diaminoheptanedioate <=> L-Lysine. meso-2,6-Diaminoheptanedioate <=> L-Lysine + CO2 (R00451, EC 4.1.1.20). Catalysed by diaminopimelate decarboxylase: lysA (OU419_13020), lysA (OU419_27525).

[Glyoxylate cycle (module M00012, partly present)]
1. Acetyl-CoA + Oxaloacetate <=> Citrate. Citrate + CoA <=> Acetyl-CoA + H2O + Oxaloacetate (R00351, EC 2.3.3.1, 2.3.3.5). Catalysed by citrate synthase: gltA (OU419_17415); 2-methylcitrate synthase: prpC (OU419_04465).
2. Citrate <=> cis-Aconitate. Citrate <=> cis-Aconitate + H2O (R01325, EC 4.2.1.3). Catalysed by aconitate hydratase: acnA (OU419_18340); aconitate hydratase 2 / 2-methylisocitrate dehydratase: acnB (OU419_11965).
3. cis-Aconitate <=> Isocitrate. Isocitrate <=> cis-Aconitate + H2O (R01900, EC 4.2.1.3). Catalysed by aconitate hydratase: acnA; aconitate hydratase 2 / 2-methylisocitrate dehydratase: acnB.
4. Isocitrate <=> Glyoxylate. Isocitrate <=> Succinate + Glyoxylate (R00479, EC 4.1.3.1). Catalysed by isocitrate/methylisocitrate lyase: OU419_17160.
5. Acetyl-CoA + Glyoxylate <=> (S)-Malate. (S)-Malate + CoA <=> Acetyl-CoA + H2O + Glyoxylate (R00472, EC 2.3.3.9). Catalysed by malate synthase: OU419_02645.
6. (S)-Malate <=> Oxaloacetate. Reaction R00342.

[Trehalose biosynthesis, D-glucose-1P => trehalose (module M00565, partly present)]
1. D-Glucose 1-phosphate <=> ADP-glucose. Reaction R00948.
2. ADP-glucose <=> Amylose. ADP-glucose + Amylose <=> ADP + Amylose (R02421, EC 2.4.1.21). Catalysed by starch synthase: glgA (OU419_14025).
3. Amylose <=> Starch (R02110, EC 2.4.1.18). Catalysed by 1,4-alpha-glucan branching enzyme: glgB (OU419_14085).
4. Starch <=> Maltodextrin. Starch + n H2O <=> (n+1) Maltodextrin (R11261, EC 3.2.1.68). Catalysed by isoamylase: glgX (OU419_14050).
5. Maltodextrin <=> 1-alpha-D-[(1->4)-alpha-D-Glucosyl](n-1)-alpha-D-glucopyranoside (R01824, EC 5.4.99.15). Catalysed by (1->4)-alpha-D-glucan 1-alpha-D-glucosylmutase: treY (OU419_14040).
6. 1-alpha-D-[(1->4)-alpha-D-Glucosyl](n-1)-alpha-D-glucopyranoside <=> alpha,alpha-Trehalose. 1-alpha-D-[(1->4)-alpha-D-Glucosyl](n-1)-alpha-D-glucopyranoside + H2O <=> alpha,alpha-Trehalose + Maltodextrin (R11256, EC 3.2.1.141). Catalysed by maltooligosyltrehalose trehalohydrolase: treZ (OU419_14030).

[Ornithine-ammonia cycle (module M00978, partly present)]
1. Ammonia <=> L-Glutamine. ATP + L-Glutamate + Ammonia <=> ADP + Orthophosphate + L-Glutamine (R00253, EC 6.3.1.2). Catalysed by glutamine synthetase: OU419_02775, OU419_09735, OU419_10330, OU419_18285, glnA (OU419_26455), OU419_27275, OU419_27285, OU419_28370.
2. L-Glutamine <=> Carbamoyl phosphate. 2 ATP + L-Glutamine + HCO3- + H2O <=> 2 ADP + Orthophosphate + L-Glutamate + Carbamoyl phosphate (R00575, EC 6.3.5.5). Catalysed by carbamoyl-phosphate synthase large subunit: carB (OU419_24275); carbamoyl-phosphate synthase small subunit: carA (OU419_24285).
3. Carbamoyl phosphate <=> L-Citrulline. Carbamoyl phosphate + L-Ornithine <=> Orthophosphate + L-Citrulline (R01398, EC 2.1.3.3). Catalysed by ornithine carbamoyltransferase: argF (OU419_07510), OU419_26845.
4. L-Citrulline <=> N-(L-Arginino)succinate. ATP + L-Citrulline + L-Aspartate <=> AMP + Diphosphate + N-(L-Arginino)succinate (R01954, EC 6.3.4.5). Catalysed by argininosuccinate synthase: OU419_07565.
5. N-(L-Arginino)succinate <=> L-Arginine. N-(L-Arginino)succinate <=> Fumarate + L-Arginine (R01086, EC 4.3.2.1). Catalysed by argininosuccinate lyase: argH (OU419_01600).
6. L-Arginine <=> CO2 + Ammonia. Reaction R13308.

[Further reactions]
3-Oxo-OPC8-CoA <=> OPC6-CoA. OPC6-CoA + Acetyl-CoA <=> CoA + 3-Oxo-OPC8-CoA (R07891, EC 2.3.1.16). Catalysed by acetyl-CoA acyltransferase: OU419_12880, fadA (OU419_19620), OU419_20680.
3-Oxo-OPC6-CoA <=> OPC4-CoA. OPC4-CoA + Acetyl-CoA <=> CoA + 3-Oxo-OPC6-CoA (R07895, EC 2.3.1.16). Catalysed by acetyl-CoA acyltransferase: OU419_12880, fadA, OU419_20680.
3-Oxo-OPC4-CoA <=> (+)-7-Isojasmonic acid CoA. (+)-7-Isojasmonic acid CoA + Acetyl-CoA <=> CoA + 3-Oxo-OPC4-CoA (R07899, EC 2.3.1.16). Catalysed by acetyl-CoA acyltransferase: OU419_12880, fadA, OU419_20680.
Acetyl-CoA <=> Acetoacetyl-CoA. 2 Acetyl-CoA <=> CoA + Acetoacetyl-CoA (R00238, EC 2.3.1.16, 2.3.1.9). Catalysed by acetyl-CoA C-acetyltransferase: OU419_11690, OU419_12920, OU419_13580, OU419_23030, OU419_24655; acetyl-CoA acyltransferase: OU419_12880, fadA, OU419_20680.
trans-Anhydromevalonate 5-phosphate <=> Isopentenyl phosphate. trans-Anhydromevalonate 5-phosphate <=> Isopentenyl phosphate + CO2 (R12895, EC 4.1.1.126). Catalysed by flavin prenyltransferase: ubiX.
1,4-Dihydroxy-2-naphthoyl-CoA <=> 1,4-Dihydroxy-2-naphthoate. 1,4-Dihydroxy-2-naphthoyl-CoA + H2O <=> 1,4-Dihydroxy-2-naphthoate + CoA (R07262, EC 3.1.2.28). Catalysed by 1,4-dihydroxy-2-naphthoyl-CoA hydrolase: OU419_11140.
2-Phosphoglycolate <=> Glycolate. 2-Phosphoglycolate + H2O <=> Glycolate + Orthophosphate (R01334, EC 3.1.3.18). Catalysed by phosphoglycolate phosphatase: OU419_00615, OU419_02970, OU419_19450.
Hydrogen peroxide <=> Oxygen. 2 Hydrogen peroxide <=> Oxygen + 2 H2O (R00009, EC 1.11.1.6). Catalysed by catalase: katA (OU419_03465), OU419_13490, katE (OU419_14310).
Glycine <=> L-Serine. 5,10-Methylenetetrahydrofolate + Glycine + H2O <=> Tetrahydrofolate + L-Serine (R00945, EC 2.1.2.1). Catalysed by glycine hydroxymethyltransferase: OU419_04710, OU419_06885, OU419_28145.
Hydroxypyruvate <=> D-Glycerate. D-Glycerate + NAD+ <=> Hydroxypyruvate + NADH + H+ (R01388, EC 1.1.1.29, 1.1.1.81). Catalysed by glycerate dehydrogenase: OU419_23050; glyoxylate/hydroxypyruvate/2-ketogluconate reductase: OU419_22660.
Hydroxypyruvate <=> D-Glycerate. D-Glycerate + NADP+ <=> Hydroxypyruvate + NADPH + H+ (R01392, EC 1.1.1.79, 1.1.1.81). Catalysed by glyoxylate/hydroxypyruvate/2-ketogluconate reductase: OU419_22660.
Glycine <=> Ammonia. Glycine + Tetrahydrofolate + NAD+ <=> 5,10-Methylenetetrahydrofolate + Ammonia + CO2 + NADH + H+ (R01221, EC 1.4.1.27). Catalysed by glycine cleavage system P protein (glycine dehydrogenase): gcvP (OU419_01890); dihydrolipoyl dehydrogenase: lpdA (OU419_12280), lpdA (OU419_13065), lpdA (OU419_17380); glycine cleavage system T protein (aminomethyltransferase): gcvT (OU419_01880); glycine cleavage system H protein: gcvH (OU419_01885), OU419_24710.
Demethylmenaquinol <=> Menaquinol. Demethylmenaquinol + S-Adenosyl-L-methionine <=> Menaquinol + S-Adenosyl-L-homocysteine (R09736, EC 2.1.1.163). Catalysed by demethylmenaquinone methyltransferase / 2-methoxy-6-polyprenyl-1,4-benzoquinol methylase: ubiE.
D-Fructose 6-phosphate <=> D-Mannose 6-phosphate. D-Mannose 6-phosphate <=> D-Fructose 6-phosphate (R00772, EC 5.3.1.8). Catalysed by mannose-1-phosphate guanylyltransferase / mannose-6-phosphate isomerase: OU419_22600, OU419_26730.
D-Mannose 6-phosphate <=> D-Mannose 1-phosphate (R01818, EC 5.4.2.8). Catalysed by phosphomannomutase / phosphoglucomutase: OU419_27750.
D-Mannose 1-phosphate <=> GDP-mannose. GTP + D-Mannose 1-phosphate <=> Diphosphate + GDP-mannose (R00885, EC 2.7.7.13). Catalysed by mannose-1-phosphate guanylyltransferase / mannose-6-phosphate isomerase: OU419_22600, OU419_26730.
Anthraniloyl-CoA <=> 2-Methylquinolin-4-ol. Anthraniloyl-CoA + 2 Malonyl-CoA <=> 2-Methylquinolin-4-ol + 3 CO2 + 3 CoA (R12049, EC 2.3.1.-). Catalysed by acyl carrier protein: acpP (OU419_19410).
Indoleglycerol phosphate <=> Indole. Indoleglycerol phosphate <=> Indole + D-Glyceraldehyde 3-phosphate (R02340, EC 4.2.1.20). Catalysed by tryptophan synthase alpha chain: trpA; tryptophan synthase beta chain: trpB.
L-Methionine <=> S-Adenosyl-L-methionine. Orthophosphate + Diphosphate + S-Adenosyl-L-methionine <=> ATP + L-Methionine + H2O (R00177, EC 2.5.1.6). Catalysed by S-adenosylmethionine synthetase: metK (OU419_26185).
L-4-Hydroxyphenylglycine + L-Arginine + L-Serine <=> Nocardicin G. 5 ATP + 3 L-4-Hydroxyphenylglycine + L-Arginine + L-Serine + H2O <=> 5 AMP + 5 Diphosphate + Nocardicin G + L-4-Hydroxyphenylglycyl-L-arginine (R10880). Catalysed by MbtH protein: OU419_13675.
L-Ornithine <=> D-Ornithine (R00672, EC 5.1.1.12). Catalysed by ornithine racemase: OU419_15090.
L-Arogenate <=> L-Phenylalanine. L-Arogenate <=> L-Phenylalanine + H2O + CO2 (R00691, EC 4.2.1.51). Catalysed by chorismate mutase / prephenate dehydratase: pheA.
L-Glutamate + L-Cysteine => gamma-L-Glutamyl-L-cysteine. ATP + L-Glutamate + L-Cysteine <=> ADP + Orthophosphate + gamma-L-Glutamyl-L-cysteine (R00894, EC 6.3.2.2). Catalysed by glutamate---cysteine ligase: gshA (OU419_27020).
trans,trans-Farnesyl diphosphate <=> di-trans,poly-cis-Undecaprenyl diphosphate. trans,trans-Farnesyl diphosphate + 8 Isopentenyl diphosphate <=> di-trans,poly-cis-Undecaprenyl diphosphate + 8 Diphosphate (R06447, EC 2.5.1.31). Catalysed by undecaprenyl diphosphate synthase: uppS (OU419_21325).
trans,trans-Farnesyl diphosphate <=> all-trans-Octaprenyl diphosphate. trans,trans-Farnesyl diphosphate + 5 Isopentenyl diphosphate <=> all-trans-Octaprenyl diphosphate + 5 Diphosphate (R09248, EC 2.5.1.90). Catalysed by octaprenyl-diphosphate synthase: OU419_04815.
Acyl-carrier protein + Malonyl-CoA <=> Malonyl-[acyl-carrier protein]. Malonyl-CoA + Acyl-carrier protein <=> CoA + Malonyl-[acyl-carrier protein] (R01626, EC 2.3.1.39). Catalysed by [acyl-carrier-protein] S-malonyltransferase: fabD (OU419_19420).
Acetyl-CoA <=> Malonyl-CoA. ATP + Acetyl-CoA + HCO3- <=> ADP + Orthophosphate + Malonyl-CoA (R00742, EC 6.4.1.2). Catalysed by acetyl-CoA carboxylase, biotin carboxylase subunit: accC (OU419_24910); acetyl-CoA carboxylase carboxyl transferase subunit alpha: accA (OU419_21265); acetyl-CoA carboxylase carboxyl transferase subunit beta: accD (OU419_20055); acetyl-CoA carboxylase biotin carboxyl carrier protein: accB (OU419_24905).
Acetaldehyde <=> Acetate. Acetaldehyde + NAD+ + H2O <=> Acetate + NADH + H+ (R00710, EC 1.2.1.3). Catalysed by aldehyde dehydrogenase (NAD+): OU419_25105, OU419_28445.
Acetate <=> Acetyl-CoA. ATP + Acetate + CoA <=> AMP + Diphosphate + Acetyl-CoA (R00235, EC 6.2.1.1). Catalysed by acetyl-CoA synthetase: acs (OU419_09540), OU419_12910, acs (OU419_24135).
Propanoyl-CoA + Acetyl-CoA <=> 2-Methylacetoacetyl-CoA. Propanoyl-CoA + Acetyl-CoA <=> CoA + 2-Methylacetoacetyl-CoA (R00927, EC 2.3.1.16). Catalysed by acetyl-CoA acyltransferase: OU419_12880, fadA, OU419_20680.
cis-beta-D-Glucosyl-2-hydroxycinnamate <=> cis-2-Hydroxycinnamate. cis-beta-D-Glucosyl-2-hydroxycinnamate + H2O <=> cis-2-Hydroxycinnamate + D-Glucose (R04998, EC 3.2.1.21). Catalysed by beta-glucosidase: bglX (OU419_20325).
Malonyl-CoA <=> Dodecanoyl-[acyl-carrier protein]. Malonyl-CoA + Acetyl-CoA <=> Dodecanoyl-[acyl-carrier protein] (R11671). Catalysed by 3-oxoacyl-[acyl-carrier protein] reductase: OU419_05865, OU419_11335, OU419_13295, OU419_14890, OU419_15740, OU419_16375, fabG (OU419_19415), OU419_24660, OU419_28360; enoyl-[acyl-carrier protein] reductase I: fabI (OU419_12060); [acyl-carrier-protein] S-malonyltransferase: fabD.
4-Hydroxybenzoyl-CoA <=> 4-Hydroxybenzoate. 4-Hydroxybenzoyl-CoA + H2O <=> 4-Hydroxybenzoate + CoA (R01301, EC 3.1.2.23). Catalysed by 4-hydroxybenzoyl-CoA thioesterase: ybgC (OU419_08470).
L-Aspartate <=> Oxaloacetate. L-Aspartate + 2-Oxoglutarate <=> Oxaloacetate + L-Glutamate (R00355, EC 2.6.1.1). Catalysed by aspartate aminotransferase: OU419_20455.
Oxaloacetate <=> Phosphoenolpyruvate. ATP + Oxaloacetate <=> ADP + Phosphoenolpyruvate + CO2 (R00341, EC 4.1.1.49). Catalysed by phosphoenolpyruvate carboxykinase (ATP): OU419_26965.
Pyruvate <=> Phosphoenolpyruvate. ATP + Pyruvate + H2O <=> AMP + Phosphoenolpyruvate + Orthophosphate (R00199, EC 2.7.9.2). Catalysed by pyruvate, water dikinase: ppsA (OU419_11870).
Pyruvate <=> Phosphoenolpyruvate. ATP + Pyruvate <=> ADP + Phosphoenolpyruvate (R00200, EC 2.7.1.40). Catalysed by pyruvate kinase: pyk (OU419_10535), pyk (OU419_23265).
Pyruvate <=> Acetyl-CoA. Pyruvate + CoA + NAD+ <=> Acetyl-CoA + CO2 + NADH + H+ (R00209, EC 1.2.1.104). Catalysed by pyruvate dehydrogenase E1 component: aceE (OU419_18225), aceE (OU419_25965); dihydrolipoyl dehydrogenase: lpdA; pyruvate dehydrogenase E2 component (dihydrolipoyllysine-residue acetyltransferase): aceF (OU419_18230), aceF (OU419_25970).
4-Coumarate <=> 4-Hydroxystyrene. 4-Coumarate <=> 4-Hydroxystyrene + CO2 (R02952, EC 4.1.1.102). Catalysed by flavin prenyltransferase: ubiX.
Sinapyl alcohol <=> Syringyl lignin (R03919, EC 1.11.1.21). Catalysed by catalase-peroxidase: katG (OU419_15315).
Dopamine <=> 3,4-Dihydroxyphenylacetaldehyde. Dopamine + H2O + Oxygen <=> 3,4-Dihydroxyphenylacetaldehyde + Ammonia + Hydrogen peroxide (R04300, EC 1.4.3.4). Catalysed by monoamine oxidase: OU419_02330, OU419_23870.
L-Tyrosine <=> 3-(4-Hydroxyphenyl)pyruvate. L-Tyrosine + 2-Oxoglutarate <=> 3-(4-Hydroxyphenyl)pyruvate + L-Glutamate (R00734, EC 2.6.1.1, 2.6.1.57, 2.6.1.9). Catalysed by aspartate aminotransferase: OU419_20455; histidinol-phosphate aminotransferase: hisC; aromatic-amino-acid transaminase: OU419_20200.
Coniferyl alcohol <=> Guaiacyl lignin (R02596, EC 1.11.1.21). Catalysed by catalase-peroxidase: katG.
4-Coumaryl alcohol <=> p-Hydroxyphenyl lignin (R04007, EC 1.11.1.21). Catalysed by catalase-peroxidase: katG.
Dimethylallyl diphosphate <=> tRNA containing 6-isopentenyladenosine. Dimethylallyl diphosphate + tRNA adenine <=> Diphosphate + tRNA containing 6-isopentenyladenosine (R01122, EC 2.5.1.75). Catalysed by tRNA dimethylallyltransferase: miaA (OU419_25625).
Dimethylallyl diphosphate <=> 1-Hydroxy-2-methyl-2-butenyl 4-diphosphate. Dimethylallyl diphosphate + 2 Oxidized ferredoxin + H2O <=> 1-Hydroxy-2-methyl-2-butenyl 4-diphosphate + 2 Reduced ferredoxin + 2 H+ (R08210, EC 1.17.7.4). Catalysed by 4-hydroxy-3-methylbut-2-en-1-yl diphosphate reductase: ispH.
Menaquinone <=> Menaquinol. Menaquinone + H+ + NADH <=> Menaquinol + NAD+ (R02964, EC 1.6.5.2). Catalysed by NAD(P)H dehydrogenase (quinone): OU419_20585, OU419_28440; NAD(P)H dehydrogenase (quinone): wrbA (OU419_08360).
2,3-Dihydroxybenzoate <=> Enterochelin. 6 ATP + 3 2,3-Dihydroxybenzoate + 3 L-Serine <=> Enterochelin + 6 AMP + 6 Diphosphate (R07644, EC 6.3.2.14). Catalysed by enterobactin synthetase component D / holo-[acyl-carrier protein] synthase: OU419_10420.
Phylloquinol <=> Phylloquinone. Phylloquinone + NADH + H+ <=> Phylloquinol + NAD+ (R03816, EC 1.6.5.2). Catalysed by NAD(P)H dehydrogenase (quinone): OU419_20585, OU419_28440; NAD(P)H dehydrogenase (quinone): wrbA.
L-Valine <=> 3-Methyl-2-oxobutanoic acid. L-Valine + Pyruvate <=> 3-Methyl-2-oxobutanoic acid + L-Alanine (R01215, EC 2.6.1.66). Catalysed by alanine-synthesizing transaminase: OU419_18965.
L-Valine <=> 3-Methyl-2-oxobutanoic acid. L-Valine + H2O + NAD+ <=> 3-Methyl-2-oxobutanoic acid + Ammonia + NADH + H+ (R01434, EC 1.4.1.9). Catalysed by leucine dehydrogenase: OU419_22760.
L-Isoleucine <=> (S)-3-Methyl-2-oxopentanoic acid. L-Isoleucine + NAD+ + H2O <=> (S)-3-Methyl-2-oxopentanoic acid + Ammonia + NADH + H+ (R02196, EC 1.4.1.9). Catalysed by leucine dehydrogenase: OU419_22760.
2-Oxoglutarate <=> Succinyl-CoA. 2-Oxoglutarate + CoA + NAD+ <=> Succinyl-CoA + CO2 + NADH + H+ (R08549, EC 1.2.1.105). Catalysed by 2-oxoglutarate dehydrogenase E1 component: OU419_17390; dihydrolipoyl dehydrogenase: lpdA; 2-oxoglutarate dehydrogenase E2 component (dihydrolipoamide succinyltransferase): odhB (OU419_17385).
L-Glutamate <=> 2-Oxoglutarate. 2 L-Glutamate + NADP+ <=> L-Glutamine + 2-Oxoglutarate + NADPH + H+ (R00114, EC 1.4.1.13). Catalysed by glutamate synthase (NADPH) large chain: gltB (OU419_26090); glutamate synthase (NADPH) small chain: OU419_26085.
L-Glutamate <=> L-Glutamyl 5-phosphate. ATP + L-Glutamate <=> ADP + L-Glutamyl 5-phosphate (R00239, EC 2.7.2.11). Catalysed by glutamate 5-kinase: proB (OU419_04835).
L-Glutamate <=> N-Acetyl-L-glutamate. Acetyl-CoA + L-Glutamate <=> CoA + N-Acetyl-L-glutamate (R00259, EC 2.3.1.1). Catalysed by glutamate N-acetyltransferase / amino-acid N-acetyltransferase: argJ (OU419_05805); amino-acid N-acetyltransferase: argA (OU419_27025).
N-Acetyl-L-glutamate <=> N-Acetyl-L-glutamate 5-phosphate. ATP + N-Acetyl-L-glutamate <=> ADP + N-Acetyl-L-glutamate 5-phosphate (R02649, EC 2.7.2.8). Catalysed by acetylglutamate kinase: argB (OU419_27755).
Uroporphyrinogen I <=> Coproporphyrinogen I. Uroporphyrinogen I <=> Coproporphyrinogen I + 4 CO2 (R04972, EC 4.1.1.37). Catalysed by uroporphyrinogen decarboxylase: hemE.
Protoporphyrin <=> Magnesium protoporphyrin. ATP + Protoporphyrin + Magnesium cation + H2O <=> ADP + Orthophosphate + Magnesium protoporphyrin + 2 H+ (R03877, EC 6.6.1.1). Catalysed by magnesium chelatase subunit I: OU419_03555.
Heme <=> Heme O. Heme + H2O + trans,trans-Farnesyl diphosphate <=> Heme O + Diphosphate (R07411, EC 2.5.1.141). Catalysed by heme o synthase: cyoE (OU419_00420), cyoE (OU419_05005).
Heme O <=> Heme A. Heme O + H2O + 2 Acceptor <=> Heme A + 2 Reduced acceptor (R07412, EC 1.17.99.9). Catalysed by heme a synthase: OU419_00425.
Heme <=> Biliverdin-IX-delta. Heme + 3 Reduced acceptor + 3 Oxygen <=> Biliverdin-IX-delta + CO + Fe2+ + 3 Acceptor + 3 H2O (R11816, EC 1.14.99.58). Catalysed by heme oxygenase (biliverdin-IX-beta and delta-forming): OU419_12485; heme oxygenase (biliverdin-IX-beta and delta-forming): OU419_05870.
3-Phospho-D-glycerate <=> 3-Phospho-D-glyceroyl phosphate. ATP + 3-Phospho-D-glycerate <=> ADP + 3-Phospho-D-glyceroyl phosphate (R01512, EC 2.7.2.3). Catalysed by phosphoglycerate kinase: OU419_26165.
3-Phospho-D-glycerate <=> 3-Phosphonooxypyruvate. 3-Phospho-D-glycerate + NAD+ <=> 3-Phosphonooxypyruvate + NADH + H+ (R01513, EC 1.1.1.95). Catalysed by D-3-phosphoglycerate dehydrogenase / 2-oxoglutarate reductase: serA (OU419_27190).
L-Serine <=> Pyruvate. L-Serine <=> Pyruvate + Ammonia (R00220, EC 4.3.1.17, 4.3.1.19). Catalysed by L-serine dehydratase: OU419_07390, OU419_28555; threonine dehydratase: ilvA (OU419_27110).
L-Serine <=> O-Phospho-L-serine. O-Phospho-L-serine + H2O <=> L-Serine + Orthophosphate (R00582, EC 3.1.3.3). Catalysed by phosphoserine phosphatase: serB (OU419_25705); phosphoserine / homoserine phosphotransferase: thrH.
O-Phospho-L-serine <=> 3-Phosphonooxypyruvate. O-Phospho-L-serine + 2-Oxoglutarate <=> 3-Phosphonooxypyruvate + L-Glutamate (R04173, EC 2.6.1.52). Catalysed by phosphoserine aminotransferase: serC (OU419_09340).
L-Serine <=> L-Cysteine. L-Serine + Hydrogen sulfide <=> L-Cysteine + H2O (R00891, EC 4.2.1.22). Catalysed by cystathionine beta-synthase: OU419_02225.
L-Serine <=> L-Cystathionine. L-Serine + L-Homocysteine <=> L-Cystathionine + H2O (R01290, EC 4.2.1.22). Catalysed by cystathionine beta-synthase: OU419_02225.
L-Cystathionine <=> L-Cysteine. L-Cystathionine + H2O <=> L-Cysteine + Ammonia + 2-Oxobutanoate (R01001, EC 4.4.1.1). Catalysed by cystathionine gamma-lyase: OU419_02230.
L-Homocysteine <=> L-Methionine. 5-Methyltetrahydrofolate + L-Homocysteine <=> Tetrahydrofolate + L-Methionine (R00946, EC 2.1.1.13). Catalysed by 5-methyltetrahydrofolate--homocysteine methyltransferase: metH (OU419_12245).
2-(2'-Methylthio)ethylmalic acid <=> 3-(2'-Methylthio)ethylmalic acid (R08620, EC 4.2.1.170). Catalysed by 3-isopropylmalate/(R)-2-methylmalate dehydratase large subunit: leuC.
2-Oxo-5-methylthiopentanoic acid <=> Homomethionine. 2-Oxo-5-methylthiopentanoic acid + L-Amino acid <=> Homomethionine + 2-Oxo acid (R08622, EC 2.6.1.-). Catalysed by branched-chain amino acid aminotransferase: OU419_03945, ilvE.
L-Homocysteine <=> L-Methionine. 5-Methyltetrahydropteroyltri-L-glutamate + L-Homocysteine <=> Tetrahydropteroyltri-L-glutamate + L-Methionine (R04405, EC 2.1.1.14). Catalysed by 5-methyltetrahydropteroyltriglutamate--homocysteine methyltransferase: metE (OU419_07425).
D-Glycerate <=> 2-Phospho-D-glycerate. D-Glycerate + ATP <=> 2-Phospho-D-glycerate + ADP (R08572, EC 2.7.1.165). Catalysed by glycerate 2-kinase: OU419_07750; glycerate 2-kinase: OU419_10540.
2-Phospho-D-glycerate <=> Phosphoenolpyruvate. 2-Phospho-D-glycerate <=> Phosphoenolpyruvate + H2O (R00658, EC 4.2.1.11). Catalysed by enolase 1/2/3: eno (OU419_16660), eno (OU419_21245).
2-Phospho-D-glycerate <=> 3-Phospho-D-glycerate (R01518, EC 5.4.2.11, 5.4.2.12). Catalysed by 2,3-bisphosphoglycerate-dependent phosphoglycerate mutase: OU419_16650; 2,3-bisphosphoglycerate-independent phosphoglycerate mutase: gpmI (OU419_26515).
Ammonia <=> Carbamoyl phosphate. ATP + Ammonia + HCO3- <=> ADP + Carbamoyl phosphate + H2O (R00150, EC 2.7.2.2). Catalysed by carbamate kinase: arcC (OU419_26850).
Ammonia <=> L-Glutamine. L-Glutamine + H2O <=> L-Glutamate + Ammonia (R00256, EC 6.3.5.5). Catalysed by carbamoyl-phosphate synthase large subunit: carB; carbamoyl-phosphate synthase small subunit: carA.
L-Proline <=> (S)-1-Pyrroline-5-carboxylate. L-Proline + NAD+ <=> (S)-1-Pyrroline-5-carboxylate + NADH + H+ (R01248, EC 1.5.1.2). Catalysed by pyrroline-5-carboxylate reductase: proC (OU419_02200).
L-Proline <=> (S)-1-Pyrroline-5-carboxylate. L-Proline + NADP+ <=> (S)-1-Pyrroline-5-carboxylate + NADPH + H+ (R01251, EC 1.5.1.2). Catalysed by pyrroline-5-carboxylate reductase: proC.
L-Proline <=> (S)-1-Pyrroline-5-carboxylate. L-Proline + Quinone <=> (S)-1-Pyrroline-5-carboxylate + Hydroquinone (R01253, EC 1.5.5.2). Catalysed by RHH-type transcriptional regulator, proline utilization regulon repressor / proline dehydrogenase / delta 1-pyrroline-5-carboxylate dehydrogenase: putA (OU419_12390).
ATP + Glycerol <=> ADP + sn-Glycerol 3-phosphate (R00847, EC 2.7.1.30). Catalysed by glycerol kinase: glpK (OU419_07485).
Links D-Glyceraldehyde and D-Glycerate. D-Glyceraldehyde + NAD+ + H2O <=> D-Glycerate + NADH + H+ (R01752, EC 1.2.1.3). Catalysed by aldehyde dehydrogenase (NAD+): OU419_25105, OU419_28445.
CDP-diacylglycerol <=> Phosphatidylserine. CDP-diacylglycerol + L-Serine <=> CMP + Phosphatidylserine (R01800, EC 2.7.8.8). Catalysed by CDP-diacylglycerol---serine O-phosphatidyltransferase: pssA (OU419_23970).
Phosphatidylserine <=> Phosphatidylethanolamine. Phosphatidylserine <=> Phosphatidylethanolamine + CO2 (R02055, EC 4.1.1.65). Catalysed by phosphatidylserine decarboxylase: asd (OU419_25685).
Phosphatidate <=> CDP-diacylglycerol. CTP + Phosphatidate <=> Diphosphate + CDP-diacylglycerol (R01799, EC 2.7.7.41). Catalysed by phosphatidate cytidylyltransferase: OU419_21320.
CDP-diacylglycerol <=> Phosphatidylcholine. CDP-diacylglycerol + Choline <=> CMP + Phosphatidylcholine (R05794, EC 2.7.8.24). Catalysed by phosphatidylcholine synthase: OU419_22335.
Phosphatidate <=> 1-Acyl-sn-glycerol 3-phosphate. Phosphatidate + CoA <=> 1-Acyl-sn-glycerol 3-phosphate + Acyl-CoA (R02241, EC 2.3.1.51). Catalysed by 1-acyl-sn-glycerol-3-phosphate acyltransferase: OU419_00025, OU419_20910.
1,2-Diacyl-sn-glycerol <=> Phosphatidate. ATP + 1,2-Diacyl-sn-glycerol <=> ADP + Phosphatidate (R02240, EC 2.7.1.107). Catalysed by diacylglycerol kinase (ATP): OU419_21110.
